A KEGG organism pathway
Organism: Azospirillum baldaniorum Sp245 (Prokaryotes > Bacteria > Alphaproteobacteria > Azospirillum)
Derived from the reference map by orthology, which does not show that the pathway is active here.

Reaction sequence 1
Step 1: Pyruvate => (S)-2-Acetolactate. (S)-2-Acetolactate + CO2 <=> 2 Pyruvate (R00226, EC 2.2.1.6). Catalysed by acetolactate synthase I/II/III large subunit: ilvI (AZOBR_100110), AZOBR_p210189; acetolactate synthase I/III small subunit: ilvH (AZOBR_100111).
Step 2: (S)-2-Acetolactate <=> 3-Hydroxy-3-methyl-2-oxobutanoic acid (R05071, EC 1.1.1.86). Catalysed by ketol-acid reductoisomerase: ilvC (AZOBR_100112).
Step 3: 3-Hydroxy-3-methyl-2-oxobutanoic acid => (R)-2,3-Dihydroxy-3-methylbutanoate. (R)-2,3-Dihydroxy-3-methylbutanoate + NADP+ <=> 3-Hydroxy-3-methyl-2-oxobutanoic acid + NADPH + H+ (R04440, EC 1.1.1.86). Catalysed by ketol-acid reductoisomerase: ilvC.
* Alternative to steps 2-3: (S)-2-Acetolactate => (R)-2,3-Dihydroxy-3-methylbutanoate. (R)-2,3-Dihydroxy-3-methylbutanoate + NADP+ <=> (S)-2-Acetolactate + NADPH + H+ (R04439, EC 1.1.1.86). Catalysed by ketol-acid reductoisomerase: ilvC.
Step 4: (R)-2,3-Dihydroxy-3-methylbutanoate => 3-Methyl-2-oxobutanoic acid. (R)-2,3-Dihydroxy-3-methylbutanoate <=> 3-Methyl-2-oxobutanoic acid + H2O (R04441, EC 4.2.1.9). Catalysed by dihydroxy-acid dehydratase: ilvD (AZOBR_p110151).
Step 5: 3-Methyl-2-oxobutanoic acid <=> L-Valine. L-Valine + 2-Oxoglutarate <=> 3-Methyl-2-oxobutanoic acid + L-Glutamate (R01214, EC 2.6.1.42). Catalysed by branched-chain amino acid aminotransferase: AZOBR_200131, ilvE (AZOBR_p130192), pabC (AZOBR_p230039).
Step 6: New starting compound: 2-Oxobutanoate => (S)-2-Aceto-2-hydroxybutanoate. Pyruvate + 2-Oxobutanoate <=> (S)-2-Aceto-2-hydroxybutanoate + CO2 (R08648, EC 2.2.1.6). Catalysed by acetolactate synthase I/II/III large subunit: ilvI, AZOBR_p210189; acetolactate synthase I/III small subunit: ilvH.
Step 7: (S)-2-Aceto-2-hydroxybutanoate <=> (R)-3-Hydroxy-3-methyl-2-oxopentanoate (R05069, EC 1.1.1.86). Catalysed by ketol-acid reductoisomerase: ilvC.
Step 8: (R)-3-Hydroxy-3-methyl-2-oxopentanoate => (R)-2,3-Dihydroxy-3-methylpentanoate. (R)-2,3-Dihydroxy-3-methylpentanoate + NADP+ <=> (R)-3-Hydroxy-3-methyl-2-oxopentanoate + NADPH + H+ (R05068, EC 1.1.1.86). Catalysed by ketol-acid reductoisomerase: ilvC.
Step 9: (R)-2,3-Dihydroxy-3-methylpentanoate => (S)-3-Methyl-2-oxopentanoic acid. (R)-2,3-Dihydroxy-3-methylpentanoate <=> (S)-3-Methyl-2-oxopentanoic acid + H2O (R05070, EC 4.2.1.9). Catalysed by dihydroxy-acid dehydratase: ilvD.
Step 10: (S)-3-Methyl-2-oxopentanoic acid <=> L-Isoleucine. L-Isoleucine + 2-Oxoglutarate <=> (S)-3-Methyl-2-oxopentanoic acid + L-Glutamate (R02199, EC 2.6.1.42). Catalysed by branched-chain amino acid aminotransferase: AZOBR_200131, ilvE, pabC.

Reaction sequence 2
Step 1: Oxaloacetate + Acetyl-CoA => Citrate. Citrate + CoA <=> Acetyl-CoA + H2O + Oxaloacetate (R00351, EC 2.3.3.1, 2.3.3.5). Catalysed by citrate synthase: AZOBR_100294, AZOBR_100295, gltA (AZOBR_p280099); 2-methylcitrate synthase: prpC (AZOBR_p270029).
Step 2: Citrate => Isocitrate. Citrate <=> cis-Aconitate + H2O (R01325, EC 4.2.1.3). Catalysed by aconitate hydratase: acnA (AZOBR_40067); aconitate hydratase 2 / 2-methylisocitrate dehydratase: acnB (AZOBR_p150017). Then: Isocitrate <=> cis-Aconitate + H2O (R01900, EC 4.2.1.3). Catalysed by aconitate hydratase: acnA; aconitate hydratase 2 / 2-methylisocitrate dehydratase: acnB. Alternatively: Citrate <=> Isocitrate (R01324, EC 4.2.1.3). Catalysed by aconitate hydratase: acnA; aconitate hydratase 2 / 2-methylisocitrate dehydratase: acnB.
Step 3: Isocitrate => 2-Oxoglutarate. Isocitrate + NADP+ <=> Oxalosuccinate + NADPH + H+ (R01899, EC 1.1.1.42). Catalysed by isocitrate dehydrogenase: AZOBR_150150, icd (AZOBR_150156). Then: Oxalosuccinate <=> 2-Oxoglutarate + CO2 (R00268, EC 1.1.1.42). Catalysed by isocitrate dehydrogenase: AZOBR_150150, icd. Alternatively: Isocitrate + NADP+ <=> 2-Oxoglutarate + CO2 + NADPH + H+ (R00267, EC 1.1.1.42). Catalysed by isocitrate dehydrogenase: AZOBR_150150, icd.

Reaction sequence 3
Step 1: L-Glutamate => N-Acetyl-L-glutamate. Acetyl-CoA + L-Glutamate <=> CoA + N-Acetyl-L-glutamate (R00259, EC 2.3.1.1). Catalysed by glutamate N-acetyltransferase / amino-acid N-acetyltransferase: argJ (AZOBR_40038).
Step 2: N-Acetyl-L-glutamate => N-Acetyl-L-glutamate 5-phosphate. ATP + N-Acetyl-L-glutamate <=> ADP + N-Acetyl-L-glutamate 5-phosphate (R02649, EC 2.7.2.8). Catalysed by acetylglutamate kinase: argB (AZOBR_40136).
Step 3: N-Acetyl-L-glutamate 5-phosphate => N-Acetyl-L-glutamate 5-semialdehyde. N-Acetyl-L-glutamate 5-semialdehyde + Orthophosphate + NADP+ <=> N-Acetyl-L-glutamate 5-phosphate + NADPH + H+ (R03443, EC 1.2.1.38). Catalysed by N-acetyl-gamma-glutamyl-phosphate reductase: argC (AZOBR_100380).
Step 4: N-Acetyl-L-glutamate 5-semialdehyde => N-Acetylornithine. N-Acetylornithine + 2-Oxoglutarate <=> N-Acetyl-L-glutamate 5-semialdehyde + L-Glutamate (R02283, EC 2.6.1.11). Catalysed by acetylornithine/N-succinyldiaminopimelate aminotransferase: argD (AZOBR_p1110080).
Step 5: N-Acetylornithine => L-Ornithine. N-Acetylornithine + H2O <=> Acetate + L-Ornithine (R00669, EC 3.5.1.16). Catalysed by acetylornithine deacetylase: AZOBR_p210181, AZOBR_p430040, argE (AZOBR_p440118). Alternatively: N-Acetylornithine + L-Glutamate <=> L-Ornithine + N-Acetyl-L-glutamate (R02282, EC 2.3.1.35). Catalysed by glutamate N-acetyltransferase / amino-acid N-acetyltransferase: argJ.

Reaction sequence 4
Step 1: 3-Methyl-2-oxobutanoic acid + Acetyl-CoA => alpha-Isopropylmalate. alpha-Isopropylmalate + CoA <=> Acetyl-CoA + 3-Methyl-2-oxobutanoic acid + H2O (R01213, EC 2.3.3.13). Catalysed by 2-isopropylmalate synthase: leuA (AZOBR_180063), AZOBR_40362.
Step 2: alpha-Isopropylmalate => (2R,3S)-3-Isopropylmalate. alpha-Isopropylmalate <=> 2-Isopropylmaleate + H2O (R03968, EC 4.2.1.33). Catalysed by 3-isopropylmalate/(R)-2-methylmalate dehydratase large subunit: leuC (AZOBR_40194), leuC (AZOBR_p120126), leuC (AZOBR_p330062); 3-isopropylmalate/(R)-2-methylmalate dehydratase small subunit: leuD (AZOBR_200181), leuD (AZOBR_p120125), leuD (AZOBR_p330061). Then: (2R,3S)-3-Isopropylmalate <=> 2-Isopropylmaleate + H2O (R04001, EC 4.2.1.33). Catalysed by 3-isopropylmalate/(R)-2-methylmalate dehydratase large subunit: leuC; 3-isopropylmalate/(R)-2-methylmalate dehydratase small subunit: leuD.
Step 3: (2R,3S)-3-Isopropylmalate => 4-Methyl-2-oxopentanoate. (2R,3S)-3-Isopropylmalate + NAD+ <=> (2S)-2-Isopropyl-3-oxosuccinate + NADH + H+ (R04426, EC 1.1.1.85). Catalysed by 3-isopropylmalate dehydrogenase: leuB (AZOBR_200179). Then: 4-Methyl-2-oxopentanoate + CO2 <=> (2S)-2-Isopropyl-3-oxosuccinate (R01652). Non-enzymatic.

Reaction sequence 5 (genes listed for only part of it)
Step 1: Pyruvate => (R)-2-Methylmalate. Reaction R07399. No gene is listed for this step.
Step 2: (R)-2-Methylmalate => 2-Methylmaleate. (R)-2-Methylmalate <=> 2-Methylmaleate + H2O (R03896, EC 4.2.1.35). Catalysed by 3-isopropylmalate/(R)-2-methylmalate dehydratase large subunit: leuC; 3-isopropylmalate/(R)-2-methylmalate dehydratase small subunit: leuD.
Step 3: 2-Methylmaleate => D-erythro-3-Methylmalate. 2-Methylmaleate + H2O <=> D-erythro-3-Methylmalate (R03898, EC 4.2.1.35). Catalysed by 3-isopropylmalate/(R)-2-methylmalate dehydratase large subunit: leuC; 3-isopropylmalate/(R)-2-methylmalate dehydratase small subunit: leuD.
Step 4: D-erythro-3-Methylmalate => 2-Oxobutanoate. 2-Oxobutanoate + CO2 + NADH + H+ <=> D-erythro-3-Methylmalate + NAD+ (R00994, EC 1.1.1.85). Catalysed by 3-isopropylmalate dehydrogenase: leuB.

Further reactions
* L-Aspartate => 4-Phospho-L-aspartate. ATP + L-Aspartate <=> ADP + 4-Phospho-L-aspartate (R00480, EC 2.7.2.4). Catalysed by aspartate kinase: lysC (AZOBR_p1110049).
* 4-Phospho-L-aspartate => L-Aspartate 4-semialdehyde. L-Aspartate 4-semialdehyde + Orthophosphate + NADP+ <=> 4-Phospho-L-aspartate + NADPH + H+ (R02291, EC 1.2.1.11). Catalysed by aspartate-semialdehyde dehydrogenase: asd (AZOBR_200139), asd (AZOBR_p110079).
* Links 2-Oxoglutarate + L-Phenylalanine and L-Glutamate + Phenylpyruvate. L-Phenylalanine + 2-Oxoglutarate <=> Phenylpyruvate + L-Glutamate (R00694, EC 2.6.1.1). Catalysed by aspartate aminotransferase: aatA (AZOBR_180265).
* Links 2-Oxoglutarate + L-Tyrosine and L-Glutamate + 3-(4-Hydroxyphenyl)pyruvate. L-Tyrosine + 2-Oxoglutarate <=> 3-(4-Hydroxyphenyl)pyruvate + L-Glutamate (R00734, EC 2.6.1.1). Catalysed by aspartate aminotransferase: aatA.
* 2-Oxoglutarate => Succinyl-CoA. 2 Reduced ferredoxin + Succinyl-CoA + CO2 + 2 H+ <=> 2 Oxidized ferredoxin + 2-Oxoglutarate + CoA (R01197, EC 1.2.7.11, 1.2.7.3). Catalysed by 2-oxoglutarate/2-oxoacid ferredoxin oxidoreductase subunit alpha: AZOBR_10525; 2-oxoglutarate/2-oxoacid ferredoxin oxidoreductase subunit beta: korB (AZOBR_10524).
* 2-Oxoglutarate => Succinyl-CoA. 2-Oxoglutarate + CoA + NAD+ <=> Succinyl-CoA + CO2 + NADH + H+ (R08549, EC 1.2.1.105). Catalysed by 2-oxoglutarate dehydrogenase E1 component: sucA (AZOBR_200166), AZOBR_p410031; dihydrolipoyl dehydrogenase: lpdA (AZOBR_40292), lpdA (AZOBR_p110002); 2-oxoglutarate dehydrogenase E2 component (dihydrolipoamide succinyltransferase): sucB (AZOBR_200167).
* 2-Oxoadipate => Glutaryl-CoA. 2-Oxoadipate + CoA + NAD+ <=> Glutaryl-CoA + CO2 + NADH + H+ (R01933, EC 1.2.1.-). Catalysed by dihydrolipoyl dehydrogenase: lpdA; 2-oxoglutarate dehydrogenase E2 component (dihydrolipoamide succinyltransferase): sucB.
* Pyruvate => Acetyl-CoA. Pyruvate + CoA + NAD+ <=> Acetyl-CoA + CO2 + NADH + H+ (R00209, EC 1.2.1.104). Catalysed by pyruvate dehydrogenase E1 component subunit alpha: pdhA (AZOBR_p1180036); pyruvate dehydrogenase E1 component subunit beta: pdhB (AZOBR_p1180037); pyruvate dehydrogenase E1 component: AZOBR_p230043; dihydrolipoyl dehydrogenase: lpdA; pyruvate dehydrogenase E2 component (dihydrolipoyllysine-residue acetyltransferase): acoC (AZOBR_50036), AZOBR_p110001, AZOBR_p310092.
* Pyruvate => Acetyl-CoA. 2 Reduced ferredoxin + Acetyl-CoA + CO2 + 2 H+ <=> 2 Oxidized ferredoxin + Pyruvate + CoA (R01196, EC 1.2.7.11). Catalysed by 2-oxoglutarate/2-oxoacid ferredoxin oxidoreductase subunit alpha: AZOBR_10525; 2-oxoglutarate/2-oxoacid ferredoxin oxidoreductase subunit beta: korB.
* 3-Methyl-2-oxobutanoic acid => 2-Methylpropanoyl-CoA. 3-Methyl-2-oxobutanoic acid + CoA + NAD+ <=> 2-Methylpropanoyl-CoA + CO2 + NADH + H+ (R01210, EC 1.2.1.25). Catalysed by dihydrolipoyl dehydrogenase: lpdA.
* 2-Oxobutanoate <=> (S)-2-Aminobutanoate. (S)-2-Aminobutanoate + 2-Oxoglutarate <=> 2-Oxobutanoate + L-Glutamate (R10991, EC 2.6.1.42). Catalysed by branched-chain amino acid aminotransferase: AZOBR_200131, ilvE, pabC.
* (S)-3-Methyl-2-oxopentanoic acid => (S)-2-Methylbutanoyl-CoA. (S)-3-Methyl-2-oxopentanoic acid + CoA + NAD+ <=> (S)-2-Methylbutanoyl-CoA + CO2 + NADH + H+ (R03171, EC 1.2.1.25). Catalysed by dihydrolipoyl dehydrogenase: lpdA.
* Oxaloacetate <=> L-Aspartate. L-Aspartate + 2-Oxoglutarate <=> Oxaloacetate + L-Glutamate (R00355, EC 2.6.1.1). Catalysed by aspartate aminotransferase: aatA.
* alpha-Isopropylmalate => (2R,3S)-3-Isopropylmalate. (2R,3S)-3-Isopropylmalate <=> alpha-Isopropylmalate (R10170, EC 4.2.1.33). Catalysed by 3-isopropylmalate/(R)-2-methylmalate dehydratase large subunit: leuC; 3-isopropylmalate/(R)-2-methylmalate dehydratase small subunit: leuD.
* (2R,3S)-3-Isopropylmalate => 4-Methyl-2-oxopentanoate. (2R,3S)-3-Isopropylmalate + NAD+ <=> 4-Methyl-2-oxopentanoate + CO2 + NADH + H+ (R10052, EC 1.1.1.85). Catalysed by 3-isopropylmalate dehydrogenase: leuB.
* 4-Methyl-2-oxopentanoate <=> L-Leucine. L-Leucine + 2-Oxoglutarate <=> 4-Methyl-2-oxopentanoate + L-Glutamate (R01090, EC 2.6.1.42). Catalysed by branched-chain amino acid aminotransferase: AZOBR_200131, ilvE, pabC.
* 4-Methyl-2-oxopentanoate => 3-Methylbutanoyl-CoA. 4-Methyl-2-oxopentanoate + CoA + NAD+ <=> 3-Methylbutanoyl-CoA + CO2 + NADH + H+ (R01651, EC 1.2.1.25). Catalysed by dihydrolipoyl dehydrogenase: lpdA.
* 2-(2'-Methylthio)ethylmalic acid <=> 3-(2'-Methylthio)ethylmalic acid (R08620, EC 4.2.1.170). Catalysed by 3-isopropylmalate/(R)-2-methylmalate dehydratase large subunit: leuC.
* Links 2-Oxo-5-methylthiopentanoic acid and Homomethionine. 2-Oxo-5-methylthiopentanoic acid + L-Amino acid <=> Homomethionine + 2-Oxo acid (R08622, EC 2.6.1.-). Catalysed by branched-chain amino acid aminotransferase: AZOBR_200131, ilvE, pabC.
* 2-(3'-Methylthio)propylmalic acid <=> 3-(3'-Methylthio)propylmalic acid (R08624, EC 4.2.1.170). Catalysed by 3-isopropylmalate/(R)-2-methylmalate dehydratase large subunit: leuC.
* Links 2-Oxo-6-methylthiohexanoic acid and Dihomomethionine. 2-Oxo-6-methylthiohexanoic acid + L-Amino acid <=> Dihomomethionine + 2-Oxo acid (R08626, EC 2.6.1.-). Catalysed by branched-chain amino acid aminotransferase: AZOBR_200131, ilvE, pabC.
* 2-(4'-Methylthio)butylmalic acid <=> 3-(4'-Methylthio)butylmalic acid (R08628, EC 4.2.1.170). Catalysed by 3-isopropylmalate/(R)-2-methylmalate dehydratase large subunit: leuC.
* 2-(5'-Methylthio)pentylmalic acid <=> 3-(5'-Methylthio)pentylmalic acid (R08634, EC 4.2.1.170). Catalysed by 3-isopropylmalate/(R)-2-methylmalate dehydratase large subunit: leuC.
* 2-(6'-Methylthio)hexylmalic acid <=> 3-(6'-Methylthio)hexylmalic acid (R08641, EC 4.2.1.170). Catalysed by 3-isopropylmalate/(R)-2-methylmalate dehydratase large subunit: leuC.
* 2-(7'-Methylthio)heptylmalic acid <=> 3-(7'-Methylthio)heptylmalic acid (R08645, EC 4.2.1.170). Catalysed by 3-isopropylmalate/(R)-2-methylmalate dehydratase large subunit: leuC.

The pathway described above: 2-Oxocarboxylic acid metabolism - Azospirillum baldaniorum Sp245
KEGG pathway abs01210
Class: Pathway map

Modules complete in this genome
* Valine/isoleucine biosynthesis, pyruvate => valine / 2-oxobutanoate => isoleucine (M00019)
* Ornithine biosynthesis, glutamate => ornithine (M00028)
* Citrate cycle, first carbon oxidation, oxaloacetate => 2-oxoglutarate (M00010)
* Leucine biosynthesis, 2-oxoisovalerate => 2-oxoisocaproate (M00432)
* Pyruvate oxidation, pyruvate => acetyl-CoA (M00307)
